One subsystem of AGORA2 Escherichia coli MS 84 1, a genome-scale metabolic model of Escherichia coli MS 84 1, version 2.01: 12 reactions and 18 genes.

reaction | equation | compartment | EC | gene rule | PMID
Alanine Racemase | L-alanine ⇌ D-alanine | cytosol | 5.1.1.1 | 749533.3.4279.peg or 749533.3.4604.peg | -
D-alanine--D-alanine ligase (EC 6.3.2.4) | 2 D-alanine + ATP → ADP + D-Alanyl-D-alanine + H+ + phosphate | cytosol | 6.3.2.4 | - | -
D-Amino acid dehydrogenase | D-alanine + FAD + H2O → FADH2 + Ammonium + Pyruvate | cytosol | 1.4.99.1 | HMPREF9536_RS04160 or WP_001266908.1 | -
N-Acetyl-L-Aspartate Amidohydrolase | N-acetyl-L-aspartate(2-) + H2O → Acetate + L-aspartate | cytosol | 3.5.1.15 | HMPREF9536_RS13190 | -
Argininosuccinate Synthase | L-aspartate + ATP + L-citrulline → AMP + N(omega)-(L-Arginino)succinate + H+ + Diphosphate | cytosol | 6.3.4.5 | 749533.3.2311_23.peg | -
Argininosuccinate Lyase | N(omega)-(L-Arginino)succinate ⇌ L-arginine + Fumarate | cytosol | 4.3.2.1 | 749533.3.4645_25.peg or 749533.3.728_26.peg | -
Asparagine Synthase (Glutamine-Hydrolysing) | L-aspartate + ATP + L-glutamine + H2O → AMP + L-asparagine + L-glutamate + H+ + Diphosphate | cytosol | 6.3.5.4 | 749533.3.5342_11.peg | -
L Aspartate ammonia ligase ADP forming | L-aspartate + ATP + Ammonium ⇌ ADP + L-asparagine + H+ + phosphate | cytosol | - | HMPREF9536_RS08390 | -
L-Asparagine Amidohydrolase / Cyanoamino Acid Metabolism / Nitrogen Metabolism Ec:3.5.1.1 Ec:3.5.1.38 | L-asparagine + H2O → L-aspartate + Ammonium | cytosol | 3.5.1.38 | 749533.3.2730_16.peg or 749533.3.4415_15.peg | -
asparagine synthetase | L-aspartate + ATP + Ammonium → AMP + L-asparagine + H+ + Diphosphate | cytosol | 6.3.1.1 | 749533.3.1048.peg | -
L-aspartase | L-aspartate → Fumarate + Ammonium | cytosol | 4.3.1.1 | HMPREF9536_RS08060 or WP_000069437.1 | -
Aspartate Transaminase | 2-Oxoglutarate + L-aspartate ⇌ L-glutamate + Oxaloacetate | cytosol | 2.6.1.1 | 749533.3.3206.peg or 749533.3.67.peg or 749533.3.985.peg | -

Genes: 749533.3.4279.peg, 749533.3.4604.peg, 749533.3.4645_25.peg, 749533.3.728_26.peg, 749533.3.2311_23.peg, 749533.3.5342_11.peg, 749533.3.1048.peg, HMPREF9536_RS08390, HMPREF9536_RS08060, WP_000069437.1, 749533.3.3206.peg, 749533.3.67.peg, 749533.3.985.peg, HMPREF9536_RS04160, WP_001266908.1, HMPREF9536_RS13190, 749533.3.2730_16.peg, 749533.3.4415_15.peg

Subsystem: Alanine and aspartate metabolism